YT_bin_42_pep (JianfengLiu1/Biohydrogen_GEMs_iMeta): Starch and sucrose metabolism
Organism: an organism or community that the file does not name
5 reactions and 4 genes.
The model file names no subsystems; reactions are grouped by the subsystem or pathway that their identifiers have in BiGG, VMH, KEGG or MetaCyc, so a group may be only a fragment of its pathway.

1. Beta-glucosidase, EC 3.2.1.21, 3.2.1.74
   Cellobiose + H2O <-> 2 D-Glucose  (cytosol)
   Genes: YT_bin_42_GM000052 or YT_bin_42_GM000383
   KEGG R00306, R06104; MetaNetX MNXR96241

2. RXN-12960
   ATP + Maltose <-> ADP + H+ + Alpha-maltose 1-phosphate  (cytosol)
   Genes: YT_bin_42_GM001385

3. Maltosyltransferase  4 units specific
   2 Alpha-maltose 1-phosphate -> Glycogen 4 units linear glucan + 2 Phosphate  (cytosol)

4. Glycogen phosphorylase  4 units
   Glycogen 4 units linear glucan + 4 Phosphate -> 4 D-Glucose 1-phosphate  (cytosol)

5. Alpha glucosidase, EC 3.2.1.20
   H2O + Maltose -> 2 D-Glucose  (cytosol)
   Genes: YT_bin_42_GM000723
   KEGG R00028; MetaNetX MNXR101350

Genes: YT_bin_42_GM000052, YT_bin_42_GM000383, YT_bin_42_GM001385, YT_bin_42_GM000723